Path2Models BMID000000140878: Glycerophospholipid metabolism
Organism: Eggerthella lenta (strain ATCC 25559 / DSM 2243 / JCM 9979 / NCTC 11813 / VPI 0255)
16 reactions and 15 genes.
The model assigns no subsystems; reactions are grouped by the KEGG pathway of their KEGG reaction, so a group may be only a fragment of its pathway. Arrows are two-way because the pipeline did not curate directions.

reaction | equation | compartment | EC | gene rule | PMID
sn-Glycero-3-phosphoethanolamine glycerophosphohydrolase | H2O + sn-glycero-3-phosphoethanolamine zwitterion <-> H(+) + ethanolamine + sn-glycerol 3-phosphate(2-) | intracellular | 3.1.4.2, 3.1.4.46 | Elen_2677 | -
ATP:ethanolamine O-phosphotransferase | H(+) + phosphoethanolamine + ADP <-> ethanolamine + ATP | intracellular | 2.7.1.82 | MetaCyc_GHWY_2480_MONOMER | -
acyl-CoA:sn-glycerol-3-phosphate 1-O-acyltransferase | CoA + 1-acyl-sn-glycerol 3-phosphate <-> acyl-CoA + sn-glycerol 3-phosphate(2-) | intracellular | 2.3.1.15 | Elen_1338 or Elen_1365 or MetaCyc_GHWY_1361_MONOMER | -
acyl-CoA:1-acyl-sn-glycerol-3-phosphate 2-O-acyltransferase | a 1,2-diacylglycerol-3-phosphate + CoA <-> 1-acyl-sn-glycerol 3-phosphate + acyl-CoA | intracellular | 2.3.1.51 | - | -
sn-Glycerol-3-phosphate:NAD+ 2-oxidoreductase | H(+) + NADH(2-) + glycerone phosphate <-> sn-glycerol 3-phosphate(2-) + NAD(+) | intracellular | 1.1.1.261, 1.1.1.8, 1.1.1.94 | Elen_1339 | -
sn-Glycerol-3-phosphate:NADP+ 2-oxidoreductase | H(+) + NADPH + glycerone phosphate <-> NADP(+) + sn-glycerol 3-phosphate(2-) | intracellular | 1.1.1.261, 1.1.1.94 | Elen_1339 or MetaCyc_GHWY_1362_MONOMER | -
sn-Glycero-3-phosphocholine glycerophosphohydrolase | H2O + L-alpha-glycerophosphocholine <-> H(+) + sn-glycerol 3-phosphate(2-) + choline | intracellular | 3.1.4.2, 3.1.4.46 | Elen_2677 | -
ATP:choline phosphotransferase | H(+) + choline phosphate + ADP <-> ATP + choline | intracellular | 2.7.1.32 | MetaCyc_GHWY_2480_MONOMER | -
CDP-diacylglycerol:sn-glycerol-3-phosphate 3-phosphatidyltransferase | H(+) + CMP + 3-(3-sn-phosphatidyl)-sn-glycerol 1-phosphate <-> a CDP-diacylglycerol + sn-glycerol 3-phosphate(2-) | intracellular | 2.7.8.5 | Elen_1576 or MetaCyc_GHWY_1644_MONOMER | -
CTP:phosphatidate cytidyltransferase | H(+) + diphosphate(3-) + a CDP-diacylglycerol <-> H(+) + a 1,2-diacylglycerol-3-phosphate + CTP(3-) | intracellular | 2.7.7.41 | Elen_2470 or MetaCyc_GHWY_2519_MONOMER | -
ATP:1,2-diacylglycerol 3-phosphotransferase | H(+) + a 1,2-diacylglycerol-3-phosphate + ADP <-> ATP + 1,2-diacyl-sn-glycerol | intracellular | 2.7.1.107 | Elen_1641 or MetaCyc_GHWY_1665_MONOMER or MetaCyc_GHWY_1759_MONOMER or MetaCyc_GHWY_2234_MONOMER | -
1,2-diacyl-sn-glycerol 3-phosphate phosphohydrolase | 1,2-diacyl-sn-glycerol + phosphate <-> a 1,2-diacylglycerol-3-phosphate + H2O | intracellular | 3.1.3.4, 3.1.3.81 | Elen_1641 | -
CTP:1,2-diacyl-sn-glycerol 3-phosphotransferase | H(+) + a 1,2-diacylglycerol-3-phosphate + CDP <-> 1,2-diacyl-sn-glycerol + CTP(3-) | intracellular | 2.7.1.174 | Elen_1641 | -
CDP-choline:1,2-diacyl-sn-glycerol cholinephosphotransferase | H(+) + a 1,2-diacyl-sn-glycero-3-phosphocholine + CMP <-> CDP-choline(1-) + 1,2-diacyl-sn-glycerol | intracellular | 2.7.8.2 | - | -
CTP:choline-phosphate cytidylyltransferase | H(+) + choline phosphate + CTP(3-) <-> H(+) + diphosphate(3-) + CDP-choline(1-) | intracellular | 2.7.7.15 | - | -
Phosphatidylglycerophosphate phosphohydrolase | H2O + 3-(3-sn-phosphatidyl)-sn-glycerol 1-phosphate <-> sn-glycerol 3-phosphate(2-) + phosphate | intracellular | 3.1.3.27 | - | -